Nucleotide metabolism - Fervidobacterium pennivorans
KEGG pathway fpe01232
Organism: Fervidobacterium pennivorans (Prokaryotes > Bacteria > Thermotogota > Fervidobacterium)
Projected from a reference pathway through KEGG orthologs, so not all of it need apply to this organism.
Class: Pathway map

Guanine ribonucleotide biosynthesis, IMP => GDP,GTP (module M00050, complete in this genome):
Step 1: IMP => Xanthosine 5'-phosphate. IMP + NAD+ + H2O <=> Xanthosine 5'-phosphate + NADH + H+ (R01130, EC 1.1.1.205). Catalysed by IMP dehydrogenase: Ferpe_0354.
Step 2: Xanthosine 5'-phosphate => GMP. ATP + Xanthosine 5'-phosphate + Ammonia <=> AMP + Diphosphate + GMP (R01230, EC 6.3.5.2). Catalysed by GMP synthase (glutamine-hydrolysing): Ferpe_0258, Ferpe_0718. Alternatively: ATP + Xanthosine 5'-phosphate + L-Glutamine + H2O <=> AMP + Diphosphate + GMP + L-Glutamate (R01231, EC 6.3.5.2). Catalysed by GMP synthase (glutamine-hydrolysing): Ferpe_0258, Ferpe_0718.
Step 3: GMP <=> GDP. ATP + GMP <=> ADP + GDP (R00332, EC 2.7.4.8). Catalysed by guanylate kinase: Ferpe_1963.
Step 4: GDP <=> GTP. ATP + GDP <=> ADP + GTP (R00330, EC 2.7.4.6). Catalysed by nucleoside-diphosphate kinase: Ferpe_1142.

Pyrimidine ribonucleotide biosynthesis, UMP => UDP/UTP,CDP/CTP (module M00052, complete in this genome):
Step 1: UMP <=> UDP. ATP + UMP <=> ADP + UDP (R00158, EC 2.7.4.22). Catalysed by uridylate kinase: Ferpe_1042.
Step 2: UDP <=> UTP. ATP + UDP <=> ADP + UTP (R00156, EC 2.7.4.6). Catalysed by nucleoside-diphosphate kinase: Ferpe_1142.
Step 3: UTP => CTP. ATP + UTP + Ammonia <=> ADP + Orthophosphate + CTP (R00571, EC 6.3.4.2). Catalysed by CTP synthase: Ferpe_0615. Alternatively: ATP + UTP + L-Glutamine + H2O <=> ADP + Orthophosphate + CTP + L-Glutamate (R00573, EC 6.3.4.2). Catalysed by CTP synthase: Ferpe_0615.
Step 4: CTP <=> CDP. ATP + CDP <=> ADP + CTP (R00570, EC 2.7.4.6). Catalysed by nucleoside-diphosphate kinase: Ferpe_1142.

Adenine ribonucleotide biosynthesis, IMP => ADP,ATP (module M00049, complete in this genome):
Step 1: IMP => N6-(1,2-Dicarboxyethyl)-AMP. GTP + IMP + L-Aspartate <=> GDP + Orthophosphate + N6-(1,2-Dicarboxyethyl)-AMP (R01135, EC 6.3.4.4). Catalysed by adenylosuccinate synthase: Ferpe_1656.
Step 2: N6-(1,2-Dicarboxyethyl)-AMP => AMP. N6-(1,2-Dicarboxyethyl)-AMP <=> Fumarate + AMP (R01083, EC 4.3.2.2). Catalysed by adenylosuccinate lyase: Ferpe_1988.
Step 3: AMP <=> ADP. ATP + AMP <=> 2 ADP (R00127, EC 2.7.4.3). Catalysed by adenylate kinase: Ferpe_1395.
Step 4: ADP <=> ATP. ATP + NDP <=> ADP + Nucleoside triphosphate (R00331, EC 2.7.4.6). Catalysed by nucleoside-diphosphate kinase: Ferpe_1142.

Deoxyribonucleotide biosynthesis, ADP/GDP/CDP/UDP => dATP/dGTP/dCTP/dUTP (module M00053, partly present):
Step 1: ADP => dADP. dADP + Thioredoxin disulfide + H2O <=> Thioredoxin + ADP (R02017, EC 1.17.4.1). Catalysed by ribonucleoside-diphosphate reductase alpha chain: Ferpe_0850.
Step 2: dADP <=> dATP. ATP + dADP <=> ADP + dATP (R01137, EC 2.7.4.6). Catalysed by nucleoside-diphosphate kinase: Ferpe_1142.
Step 3: New starting compound: GDP => dGDP. dGDP + Thioredoxin disulfide + H2O <=> GDP + Thioredoxin (R02019, EC 1.17.4.1). Catalysed by ribonucleoside-diphosphate reductase alpha chain: Ferpe_0850.
Step 4: dGDP <=> dGTP. ATP + dGDP <=> ADP + dGTP (R01857, EC 2.7.4.6). Catalysed by nucleoside-diphosphate kinase: Ferpe_1142.
Step 5: New starting compound: CDP => dCDP. dCDP + Thioredoxin disulfide + H2O <=> Thioredoxin + CDP (R02024, EC 1.17.4.1). Catalysed by ribonucleoside-diphosphate reductase alpha chain: Ferpe_0850.
Step 6: dCDP <=> dCTP. ATP + dCDP <=> ADP + dCTP (R02326, EC 2.7.4.6). Catalysed by nucleoside-diphosphate kinase: Ferpe_1142.
Step 7: New starting compound: UDP <=> dUDP. dUDP + Thioredoxin disulfide + H2O <=> Thioredoxin + UDP (R02018, EC 1.17.4.1). Catalysed by ribonucleoside-diphosphate reductase alpha chain: Ferpe_0850.
Step 8: dUDP <=> dUTP. ATP + dUDP <=> ADP + dUTP (R02331, EC 2.7.4.6). Catalysed by nucleoside-diphosphate kinase: Ferpe_1142.

Pyrimidine deoxyribonucleotide biosynthesis, UDP => dTTP (module M00938, partly present):
Step 1: UDP <=> dUDP. Reaction R02018 (Ferpe_0850), as in step 7 of module M00053.
Step 2: dUDP <=> dUTP. Reaction R02331 (Ferpe_1142), as in step 8 of module M00053.
Step 3: dUTP => dUMP. Reaction R02100. No gene is listed for this step.
Step 4: dUMP => dTMP. 5,10-Methylenetetrahydrofolate + dUMP + NADPH + H+ <=> Tetrahydrofolate + dTMP + NADP+ (R06613, EC 2.1.1.148). Catalysed by thymidylate synthase (FAD): Ferpe_1758.
Step 5: dTMP => dTDP. ATP + dTMP <=> ADP + dTDP (R02094, EC 2.7.4.9). Catalysed by dTMP kinase: Ferpe_0973.
Step 6: dTDP <=> dTTP. ATP + dTDP <=> ADP + dTTP (R02093, EC 2.7.4.6). Catalysed by nucleoside-diphosphate kinase: Ferpe_1142.

Adenine ribonucleotide degradation, AMP => Urate (module M00958, partly present):
Step 1: AMP => IMP. Reaction R00181. No gene is listed for this step.
Step 2: IMP => Inosine. IMP + H2O <=> Inosine + Orthophosphate (R01126, EC 3.1.3.5). Catalysed by 5'/3'-nucleotidase: Ferpe_0699, Ferpe_1299; 5'-nucleotidase / UDP-sugar diphosphatase: Ferpe_0915.
Step 3: From the substrate of step 1: AMP => Adenosine. AMP + H2O <=> Adenosine + Orthophosphate (R00183, EC 3.1.3.5). Catalysed by 5'/3'-nucleotidase: Ferpe_0699, Ferpe_1299; 5'-nucleotidase / UDP-sugar diphosphatase: Ferpe_0915.
Step 4: Adenosine => Inosine. Adenosine + H2O <=> Inosine + Ammonia (R01560, EC 3.5.4.4). Catalysed by purine-nucleoside/S-methyl-5'-thioadenosine phosphorylase / adenosine deaminase: Ferpe_0535.
Step 5: Inosine <=> Hypoxanthine. Inosine + Orthophosphate <=> Hypoxanthine + alpha-D-Ribose 1-phosphate (R01863, EC 2.4.2.1). Catalysed by purine-nucleoside phosphorylase: Ferpe_0172, Ferpe_0787; purine-nucleoside/S-methyl-5'-thioadenosine phosphorylase / adenosine deaminase: Ferpe_0535.
Step 6: Hypoxanthine => Xanthine. Reaction R01768 or R01769. No gene is listed for this step.
Step 7: Xanthine => Urate. Reaction R02103 or R02107. No gene is listed for this step.

Guanine ribonucleotide degradation, GMP => Urate (module M00959, partly present):
Step 1: GMP => Guanosine. GMP + H2O <=> Guanosine + Orthophosphate (R01227, EC 3.1.3.5). Catalysed by 5'/3'-nucleotidase: Ferpe_0699, Ferpe_1299; 5'-nucleotidase / UDP-sugar diphosphatase: Ferpe_0915.
Step 2: Guanosine <=> Guanine. Guanosine + Orthophosphate <=> Guanine + alpha-D-Ribose 1-phosphate (R02147, EC 2.4.2.1). Catalysed by purine-nucleoside phosphorylase: Ferpe_0172, Ferpe_0787; purine-nucleoside/S-methyl-5'-thioadenosine phosphorylase / adenosine deaminase: Ferpe_0535.
Step 3: Guanine => Xanthine. Reaction R01676. No gene is listed for this step.
Step 4: Xanthine => Urate. Reaction R02103 or R02107. No gene is listed for this step.

Further reactions:
- Adenine <=> AMP. AMP + Diphosphate <=> Adenine + 5-Phospho-alpha-D-ribose 1-diphosphate (R00190, EC 2.4.2.7). Catalysed by adenine phosphoribosyltransferase: Ferpe_1508.
- Hypoxanthine => IMP. IMP + Diphosphate <=> Hypoxanthine + 5-Phospho-alpha-D-ribose 1-diphosphate (R01132, EC 2.4.2.8). Catalysed by hypoxanthine phosphoribosyltransferase: Ferpe_2046.
- dGMP => Deoxyguanosine. dGMP + H2O <=> Deoxyguanosine + Orthophosphate (R01968, EC 3.1.3.5). Catalysed by 5'/3'-nucleotidase: Ferpe_0699, Ferpe_1299; 5'-nucleotidase / UDP-sugar diphosphatase: Ferpe_0915.
- Deoxyguanosine <=> Guanine. Deoxyguanosine + Orthophosphate <=> Guanine + 2-Deoxy-D-ribose 1-phosphate (R01969, EC 2.4.2.1). Catalysed by purine-nucleoside phosphorylase: Ferpe_0172, Ferpe_0787.
- Guanine => GMP. GMP + Diphosphate <=> Guanine + 5-Phospho-alpha-D-ribose 1-diphosphate (R01229, EC 2.4.2.8). Catalysed by hypoxanthine phosphoribosyltransferase: Ferpe_2046.
- dGMP <=> dGDP. ATP + dGMP <=> ADP + dGDP (R02090, EC 2.7.4.8). Catalysed by guanylate kinase: Ferpe_1963.
- Uracil => UMP. UMP + Diphosphate <=> Uracil + 5-Phospho-alpha-D-ribose 1-diphosphate (R00966, EC 2.4.2.9). Catalysed by uracil phosphoribosyltransferase: Ferpe_0726, Ferpe_0771; pyrimidine operon attenuation protein / uracil phosphoribosyltransferase: Ferpe_1440.
- UMP => Uridine. UMP + H2O <=> Uridine + Orthophosphate (R00963, EC 3.1.3.5). Catalysed by 5'/3'-nucleotidase: Ferpe_0699, Ferpe_1299; 5'-nucleotidase / UDP-sugar diphosphatase: Ferpe_0915.
- Uridine => UMP. ATP + Uridine <=> ADP + UMP (R00964, EC 2.7.1.48). Catalysed by uridine kinase: Ferpe_0373, Ferpe_0500.
- Uridine => UMP. GTP + Uridine <=> GDP + UMP (R00968, EC 2.7.1.48). Catalysed by uridine kinase: Ferpe_0373, Ferpe_0500.
- Uridine <=> Uracil. Uridine + Orthophosphate <=> Uracil + alpha-D-Ribose 1-phosphate (R01876, EC 2.4.2.2). Catalysed by pyrimidine-nucleoside phosphorylase: Ferpe_0082.
- CMP => Cytidine. CMP + H2O <=> Cytidine + Orthophosphate (R00511, EC 3.1.3.5). Catalysed by 5'/3'-nucleotidase: Ferpe_0699, Ferpe_1299; 5'-nucleotidase / UDP-sugar diphosphatase: Ferpe_0915.
- Cytidine => CMP. ATP + Cytidine <=> ADP + CMP (R00513, EC 2.7.1.48). Catalysed by uridine kinase: Ferpe_0373, Ferpe_0500.
- CMP <=> CDP. ATP + CMP <=> ADP + CDP (R00512, EC 2.7.4.25). Catalysed by CMP/dCMP kinase: Ferpe_1886.
- Cytidine => CMP. GTP + Cytidine <=> GDP + CMP (R00517, EC 2.7.1.48). Catalysed by uridine kinase: Ferpe_0373, Ferpe_0500.
- Cytidine => Uridine. Cytidine + H2O <=> Uridine + Ammonia (R01878, EC 3.5.4.5). Catalysed by cytidine deaminase: Ferpe_1129.
- Cytidine <=> Cytosine. Cytidine + Orthophosphate <=> Cytosine + alpha-D-Ribose 1-phosphate (R02296, EC 2.4.2.2). Catalysed by pyrimidine-nucleoside phosphorylase: Ferpe_0082.
- dCMP => dUMP. dCMP + H2O <=> dUMP + Ammonia (R01663, EC 3.5.4.12). Catalysed by dCMP deaminase: Ferpe_1138.
- dUMP => dUDP. ATP + dUMP <=> ADP + dUDP (R02098, EC 2.7.4.9). Catalysed by dTMP kinase: Ferpe_0973.
- dUMP => Deoxyuridine. dUMP + H2O <=> Deoxyuridine + Orthophosphate (R02102, EC 3.1.3.5). Catalysed by 5'/3'-nucleotidase: Ferpe_0699, Ferpe_1299; 5'-nucleotidase / UDP-sugar diphosphatase: Ferpe_0915.
- Deoxyuridine => dUMP. ATP + Deoxyuridine <=> ADP + dUMP (R02099, EC 2.7.1.21). Catalysed by thymidine kinase: Ferpe_1002.
- dCMP => Deoxycytidine. dCMP + H2O <=> Deoxycytidine + Orthophosphate (R01664, EC 3.1.3.5). Catalysed by 5'/3'-nucleotidase: Ferpe_0699, Ferpe_1299; 5'-nucleotidase / UDP-sugar diphosphatase: Ferpe_0915.
- dCMP <=> dCDP. ATP + dCMP <=> ADP + dCDP (R01665, EC 2.7.4.25). Catalysed by CMP/dCMP kinase: Ferpe_1886.
- Deoxycytidine => Deoxyuridine. Deoxycytidine + H2O <=> Deoxyuridine + Ammonia (R02485, EC 3.5.4.5). Catalysed by cytidine deaminase: Ferpe_1129.
- dTMP => Thymidine. dTMP + H2O <=> Thymidine + Orthophosphate (R01569, EC 3.1.3.5). Catalysed by 5'/3'-nucleotidase: Ferpe_0699, Ferpe_1299; 5'-nucleotidase / UDP-sugar diphosphatase: Ferpe_0915.
- Thymidine => dTMP. ATP + Thymidine <=> ADP + dTMP (R01567, EC 2.7.1.21). Catalysed by thymidine kinase: Ferpe_1002.
- Thymidine <=> Thymine. Thymidine + Orthophosphate <=> Thymine + 2-Deoxy-D-ribose 1-phosphate (R01570, EC 2.4.2.2). Catalysed by pyrimidine-nucleoside phosphorylase: Ferpe_0082.
- dTTP => dTMP. dTTP + H2O <=> dTMP + Diphosphate (R11323, EC 3.6.1.9, 3.6.1.-). Catalysed by nucleoside triphosphate diphosphatase: Ferpe_1281; nucleoside triphosphate pyrophosphatase: Ferpe_0599.
- Adenosine <=> Adenine. Adenosine + Orthophosphate <=> Adenine + alpha-D-Ribose 1-phosphate (R01561, EC 2.4.2.1). Catalysed by purine-nucleoside phosphorylase: Ferpe_0172, Ferpe_0787; purine-nucleoside/S-methyl-5'-thioadenosine phosphorylase / adenosine deaminase: Ferpe_0535.
- Xanthine => Xanthosine 5'-phosphate. Xanthosine 5'-phosphate + Diphosphate <=> Xanthine + 5-Phospho-alpha-D-ribose 1-diphosphate (R02142, EC 2.4.2.8). Catalysed by hypoxanthine phosphoribosyltransferase: Ferpe_2046.
- Xanthosine 5'-phosphate => Xanthosine. Xanthosine 5'-phosphate + H2O <=> Xanthosine + Orthophosphate (R02719, EC 3.1.3.5). Catalysed by 5'/3'-nucleotidase: Ferpe_0699, Ferpe_1299; 5'-nucleotidase / UDP-sugar diphosphatase: Ferpe_0915.
- Xanthosine <=> Xanthine. Xanthosine + Orthophosphate <=> Xanthine + alpha-D-Ribose 1-phosphate (R02297, EC 2.4.2.1). Catalysed by purine-nucleoside phosphorylase: Ferpe_0172, Ferpe_0787.
- ATP => AMP. ATP + H2O <=> AMP + Diphosphate (R00087, EC 3.6.1.9). Catalysed by nucleoside triphosphate diphosphatase: Ferpe_1281.
- ATP => dATP. ATP + Formate <=> dATP + CO2 + H2O (R11634, EC 1.1.98.6). Catalysed by ribonucleoside-triphosphate reductase (formate): Ferpe_0704, Ferpe_1491.
- GTP => GMP. GTP + H2O <=> GMP + Diphosphate (R00426, EC 3.6.1.9). Catalysed by nucleoside triphosphate diphosphatase: Ferpe_1281.
- GTP => dGTP. GTP + Formate <=> dGTP + CO2 + H2O (R11633, EC 1.1.98.6). Catalysed by ribonucleoside-triphosphate reductase (formate): Ferpe_0704, Ferpe_1491.
- UTP => UMP. UTP + H2O <=> UMP + Diphosphate (R00662, EC 3.6.1.9, 3.6.1.-). Catalysed by nucleoside triphosphate diphosphatase: Ferpe_1281; nucleoside triphosphate pyrophosphatase: Ferpe_0599.
- UTP => dUTP. UTP + Formate <=> dUTP + CO2 + H2O (R11635, EC 1.1.98.6). Catalysed by ribonucleoside-triphosphate reductase (formate): Ferpe_0704, Ferpe_1491.
- CTP => CMP. CTP + H2O <=> CMP + Diphosphate (R00515, EC 3.6.1.9, 3.6.1.-). Catalysed by nucleoside triphosphate diphosphatase: Ferpe_1281; nucleoside triphosphate pyrophosphatase: Ferpe_0599.
- CTP => dCTP. CTP + Formate <=> dCTP + CO2 + H2O (R11636, EC 1.1.98.6). Catalysed by ribonucleoside-triphosphate reductase (formate): Ferpe_0704, Ferpe_1491.
- XTP => Xanthosine 5'-phosphate. XTP + H2O <=> Xanthosine 5'-phosphate + Diphosphate (R02720, EC 3.6.1.66). Catalysed by XTP/dITP diphosphohydrolase: Ferpe_0044.
- dIDP <=> dITP. ATP + dIDP <=> ADP + dITP (R03530, EC 2.7.4.6). Catalysed by nucleoside-diphosphate kinase: Ferpe_1142.
- dITP => 2'-Deoxyinosine 5'-phosphate. dITP + H2O <=> 2'-Deoxyinosine 5'-phosphate + Diphosphate (R03531, EC 3.6.1.66). Catalysed by XTP/dITP diphosphohydrolase: Ferpe_0044.
- 2'-Deoxyinosine 5'-phosphate => Deoxyinosine. 2'-Deoxyinosine 5'-phosphate + H2O <=> Deoxyinosine + Orthophosphate (R12958, EC 3.1.3.5). Catalysed by 5'/3'-nucleotidase: Ferpe_0699, Ferpe_1299; 5'-nucleotidase / UDP-sugar diphosphatase: Ferpe_0915.
- Deoxyinosine <=> Hypoxanthine. Deoxyinosine + Orthophosphate <=> Hypoxanthine + 2-Deoxy-D-ribose 1-phosphate (R02748, EC 2.4.2.1). Catalysed by purine-nucleoside phosphorylase: Ferpe_0172, Ferpe_0787.
- IDP <=> ITP. ATP + IDP <=> ADP + ITP (R00722, EC 2.7.4.6). Catalysed by nucleoside-diphosphate kinase: Ferpe_1142.
- dAMP <=> dADP. ATP + dAMP <=> ADP + dADP (R01547, EC 2.7.4.3). Catalysed by adenylate kinase: Ferpe_1395.
- dAMP => Deoxyadenosine. dAMP + H2O <=> Deoxyadenosine + Orthophosphate (R02088, EC 3.1.3.5). Catalysed by 5'/3'-nucleotidase: Ferpe_0699, Ferpe_1299; 5'-nucleotidase / UDP-sugar diphosphatase: Ferpe_0915.
- Deoxyadenosine <=> Adenine. Deoxyadenosine + Orthophosphate <=> Adenine + 2-Deoxy-D-ribose 1-phosphate (R02557, EC 2.4.2.1). Catalysed by purine-nucleoside phosphorylase: Ferpe_0172, Ferpe_0787.

Modules complete in this genome:
- Adenine ribonucleotide biosynthesis, IMP => ADP,ATP (M00049)
- Guanine ribonucleotide biosynthesis, IMP => GDP,GTP (M00050)
- Pyrimidine ribonucleotide biosynthesis, UMP => UDP/UTP,CDP/CTP (M00052)
